KBase model GCF_000176915.2: Biotin metabolism
Organism: Pseudodesulfovibrio aespoeensis Aspo-2
3 reactions and 3 genes.
The model file names no subsystems; reactions are grouped by the subsystem or pathway that their identifiers have in BiGG, VMH, KEGG or MetaCyc, so a group may be only a fragment of its pathway.

1. 6-Carboxyhexanoyl-CoA:L-alanine C-carboxyhexanoyltransferase (decarboxylating) (rxn02297_c0), EC 2.3.1.47
   L-Alanine + H+ + Pimeloyl-CoA → CoA + CO2 + 8-Amino-7-oxononanoate  (cytosol)
   Genes: DAES_RS04810

2. S-Adenosyl-L-methionine:8-amino-7-oxononanoate aminotransferase (rxn02312_c0), EC 2.6.1.62
   S-Adenosyl-L-methionine + 8-Amino-7-oxononanoate ⇌ 7-8-Diaminononanoate + S-Adenosyl-4-methylthio-2-oxobutanoate  (cytosol)
   Genes: DAES_RS04805

3. 7,8-Diaminononanoate:carbon-dioxide cyclo-ligase (rxn02277_c0), EC 6.3.3.3
   ATP + CO2 + 7-8-Diaminononanoate → ADP + Phosphate + 3 H+ + Dethiobiotin  (cytosol)
   Genes: DAES_RS04800